One subsystem of target_model_Cluster23_nrps_t1pks_lantipeptide (kaist-sbml/gem), a genome-scale metabolic model of an organism or community that the file does not name: 3 reactions and 13 genes.

1. plasmenylethanolamine 2-acylhydrolase
   fatty acid + 1-(alk-1-enyl)-sn-glycero-3-phosphoethanolamine ⇌ H2O + 1-(alk-1-enyl)-2-acyl-sn-glycero-3-phosphoethanolamine  (cytoplasm)
   Genes: XNR_RS02485 or XNR_RS27535 or XNR_RS22330 or XNR_RS09850 or XNR_RS08755 or XNR_RS12360 or XNR_RS11405 or XNR_RS02435 or XNR_RS05475 or XNR_RS01275 or XNR_RS25305

2. 1-Alkyl-2-acyl-sn-glycero-3-phosphate phosphohydrolase
   2-Acyl-1-alkyl-sn-glycero-3-phosphate + H2O ⇌ 1-alkyl-2-acylglycerol + Phosphate  (cytoplasm)
   Genes: XNR_RS10235 or XNR_RS02100

3. plasmanylcholine 2-acylhydrolase
   fatty acid + 1-alkyl-sn-glycero-3-phosphocholine ⇌ H2O + 2-acyl-1-alkyl-sn-glycero-3-phosphocholine  (cytoplasm)
   Genes: XNR_RS02485 or XNR_RS27535 or XNR_RS22330 or XNR_RS09850 or XNR_RS08755 or XNR_RS12360 or XNR_RS11405 or XNR_RS02435 or XNR_RS05475 or XNR_RS01275 or XNR_RS25305

Genes: XNR_RS02485, XNR_RS27535, XNR_RS22330, XNR_RS09850, XNR_RS08755, XNR_RS12360, XNR_RS11405, XNR_RS02435, XNR_RS05475, XNR_RS01275, XNR_RS25305, XNR_RS10235, XNR_RS02100

Subsystem: Ether lipid metabolism